One subsystem of Lactobacillus casei strain 844_LCAS (Tjmoutinho/Lactobacillus), a genome-scale metabolic model of Lacticaseibacillus casei: 4 reactions and 2 genes.
The model file names no subsystems; reactions are grouped by the subsystem or pathway that their identifiers have in BiGG, VMH, KEGG or MetaCyc, so a group may be only a fragment of its pathway.

1. rxn04779, EC 3.5.4.-
   H2O + H+ + Cyromazine <-> NH3 + N-Cyclopropylammeline  (cytosol)
   Genes: 1582__SBML_DOTSBML_DOT__peg.1399

2. rxn04780, EC 3.5.4.-
   H2O + H+ + N-Cyclopropylammeline <-> NH3 + N-Cyclopropylammelide  (cytosol)
   Genes: 1582__SBML_DOTSBML_DOT__peg.1399

3. rxn04781, EC 3.5.4.-
   H2O + H+ + N-Cyclopropylammelide <-> Cyanuric acid + Cyclopropylamine  (cytosol)
   Genes: 1582__SBML_DOTSBML_DOT__peg.1399

4. biuret amidohydrolase, EC 3.5.1.84
   H2O + Biuret <-> NH3 + Allophanate  (cytosol)
   Genes: 1582__SBML_DOTSBML_DOT__peg.1734

Genes: 1582__SBML_DOTSBML_DOT__peg.1399, 1582__SBML_DOTSBML_DOT__peg.1734

Subsystem: Atrazine degradation